Cardiolipin Biosynthesis CL(10:0/i-13:0/i-13:0/20:0) (PW182559)

Organism: Homo sapiens
Category: Metabolic

Summary:
Cardiolipin (CL) is an important component of the inner mitochondrial membrane where it constitutes about 20% of the total lipid composition. It is essential for the optimal function of numerous enzymes that are involved in mitochondrial energy metabolism (Wikipedia). Cardiolipin biosynthesis occurs mainly in the mitochondria, but there also exists an alternative synthesis route for CDP-diacylglycerol that takes place in the endoplasmic reticulum. This second route may supplement this pathway. All membrane-localized enzymes are coloured dark green in the image. First, dihydroxyacetone phosphate (or glycerone phosphate) from glycolysis is used by the cytosolic enzyme glycerol-3-phosphate dehydrogenase [NAD(+)] to synthesize sn-glycerol 3-phosphate. Second, the mitochondrial outer membrane enzyme glycerol-3-phosphate acyltransferase esterifies an acyl-group to the sn-1 position of sn-glycerol 3-phosphate to form 1-acyl-sn-glycerol 3-phosphate (lysophosphatidic acid or LPA). Third, the enzyme 1-acyl-sn-glycerol-3-phosphate acyltransferase converts LPA into phosphatidic acid (PA or 1,2-diacyl-sn-glycerol 3-phosphate) by esterifying an acyl-group to the sn-2 position of the glycerol backbone. PA is then transferred to the inner mitochondrial membrane to continue cardiolipin synthesis. Fourth, magnesium-dependent phosphatidate cytidylyltransferase catalyzes the conversion of PA into CDP-diacylglycerol. Fifth, CDP-diacylglycerol--glycerol-3-phosphate 3-phosphatidyltransferase synthesizes phosphatidylglycerophosphate (PGP). Sixth, phosphatidylglycerophosphatase and protein-tyrosine phosphatase dephosphorylates PGP to form phosphatidylglycerol (PG). Last, cardiolipin synthase catalyzes the synthesis of cardiolipin by transferring a phosphatidyl group from a second CDP-diacylglycerol to PG. It requires a divalent metal cation cofactor.

Reactions among these elements:
1. Dihydroxyacetone phosphate + NADH => Glycerol 3-phosphate + NAD; catalysed by Glycerol-3-phosphate dehydrogenase [NAD(+)], cytoplasmic (GPD1)
2. Decanoyl-CoA + Glycerol 3-phosphate => Coenzyme A + LysoPA(10:0/0:0); catalysed by Glycerol-3-phosphate acyltransferase (GPAM), glycerol-3-phosphate acyltransferase
3. LysoPA(10:0/0:0) + Isotridecanoyl-CoA => Coenzyme A + PA(10:0/i-13:0); catalysed by 1-Acyl-sn-glycerol-3-phosphate acyltransferase epsilon

Proteins:
Glycerol-3-phosphate dehydrogenase [NAD(+)], cytoplasmic (GPD1, P21695); 1-Acyl-sn-glycerol-3-phosphate acyltransferase epsilon (AGPAT5, Q9NUQ2); Phosphatidate cytidylyltransferase 2 (CDS2, O95674); CDP-diacylglycerol--glycerol-3-phosphate 3-phosphatidyltransferase, mitochondrial (PGS1, Q32NB8); Phosphatidylglycerophosphatase and protein-tyrosine phosphatase 1 (PTPMT1, Q8WUK0); Cardiolipin synthase (CRLS1, Q9UJA2); Glycerol-3-phosphate acyltransferase

Genes in the diagram:
GPAM

Metabolites:
Coenzyme A; Cytidine monophosphate; Cytidine triphosphate; Decanoyl-CoA; Dihydroxyacetone phosphate; Glycerol 3-phosphate; Hydrogen Ion; Isotridecanoyl-CoA; LysoPA(10:0/0:0); NAD; NADH; PA(10:0/i-13:0); PG(16:0/16:0); Phosphate; Pyrophosphate; Water

References:
PMID 16678169, PMID 21173190, PMID 22409430, PMID 18238778, PMID 16460752